akk_GCF_023516715.1 (Zhangjyfree/fast-mic-manuscript): glutathione-glutaredoxin redox reactions
Organism: an organism or community that the file does not name
3 reactions.

reaction | equation | compartment | EC | gene rule | PMID
rxn06256_c0: Glutathione:protein-disulfide oxidoreductase | 2 GSH + Insulin ⇌ Oxidized glutathione + Insulin dithiol | cytosol | 1.8.4.2 | - | -
rxn06527_c0: Glutathione:protein-disulfide oxidoreductase | Oxidized glutathione + Protein dithiol ⇌ 2 GSH + Protein disulfide | cytosol | 1.8.4.2 | - | -
rxn08670_c0: glutaredoxin reductase | 2 GSH + glutaredoxin (oxidized) ⇌ Oxidized glutathione + glutaredoxin (reduced) | cytosol | 1.8.4.2 | - | -